Glutathione metabolism in Escherichia coli EC1848
Subsystem of AGORA2 Escherichia coli EC1848, a genome-scale metabolic model of Escherichia coli EC1848, version 2.01. It holds 12 reactions and 24 genes.

1. Alanyl Aminopeptidase (Cys-Gly), EC 3.4.11.1, 3.4.11.2, 3.4.11.23, 3.4.13.-, 3.4.13.18
   L-cysteinylglycine + Water → L-cysteine + Glycine  (cytosol)
   Genes: (WP_001018194.1 or BC05_RS23190) or BC05_RS24585 or BC05_RS09250 or BC05_RS19110 or BC05_RS22720 or (BC05_RS28895 or BC05_RS28900) or (BC05_RS08595 or WP_000133587.1) or (BC05_RS24365 or BC05_RS28895 or BC05_RS28900)

2. Gamma-Glutamylcysteine Synthetase, EC 6.3.2.2
   ATP + L-cysteine + L-glutamate → ADP + gamma-L-Glutamyl-L-cysteine + proton + hydrogenphosphate  (cytosol)
   Genes: WP_000611787.1 or BC05_RS07950

3. Glutathione Synthetase, EC 6.3.2.3
   ATP + gamma-L-Glutamyl-L-cysteine + Glycine → ADP + Reduced glutathione + proton + hydrogenphosphate  (cytosol)
   Genes: BC05_RS06600 or WP_000593272.1

4. Glutathione: 15-HPETE oxidoreductase
   15(S)-HPETE(1-) + 2 Reduced glutathione ⇌ Oxidized glutathione + Water + (15S)-15-Hydroxy-5,8,11-cis-13-trans-eicosatetraenoate  (cytosol)
   Genes: WP_001154193.1 or BC05_RS13690

5. glutathione disulfide reductase, EC 1.8.1.7
   2 Reduced glutathione + Nicotinamide adenine dinucleotide phosphate ⇌ Oxidized glutathione + proton + Nicotinamide adenine dinucleotide phosphate - reduced  (cytosol)
   Genes: BC05_RS03995

6. Glutathione Peroxidase, EC 1.11.1.9
   2 Reduced glutathione + Hydrogen peroxide → Oxidized glutathione + 2 Water  (cytosol)
   Genes: (BC05_RS13690 or WP_001154193.1) or (BC05_RS13690 or WP_001154193.1)

7. Glutathione:poly(4-glutamyl-cysteinyl)glycine 4-glutamylcysteinyltransferase
   (gamma-Glutamylcysteine)n-glycine + Reduced glutathione ⇌ [Glu(-Cys)]n+1-Gly + Glycine  (cytosol)
   Genes: WP_000595063.1

8. 5-Oxoproline Amidohydrolase (ATP-Hydrolysing) (Ir), EC 3.5.2.9
   5-oxoprolinate + ATP + 2 Water → ADP + L-glutamate + proton + hydrogenphosphate  (cytosol)
   Genes: BC05_RS06645 or WP_000105566.1

9. (5-Glutamyl)-peptide:amino-acid 5-glutamyltransferase, EC 2.3.2.2
   L-3-Cyanoalanine + L-glutamate + proton ⇌ gamma-Glutamyl-beta-cyanoalanine + Water  (cytosol)
   Genes: BC05_RS04380

10. (5-Glutamyl)-peptide:amino-acid 5-glutamyltransferase, EC 2.3.2.2
   L-3-Cyanoalanine + L-glutamate + 2 proton → gamma-Glutamyl-3-aminopropiononitrile + Carbon dioxide + Water  (cytosol)
   Genes: BC05_RS04380

11. Gamma-glutamyltransferase, EC 2.3.2.2
   L-cysteinylglycine + L-glutamate → Reduced glutathione + Water  (cytosol)
   Genes: BC05_RS04380

12. trypanothione:hydroperoxide oxidoreductase
   N1,N8-Bis(glutathionyl)spermidine + Hydroperoxide ⇌ Water + ROH + Trypanothione disulfide  (cytosol)
   Genes: WP_000152320.1 or WP_001068682.1

Genes: BC05_RS04380, WP_001018194.1, BC05_RS23190, BC05_RS24585, BC05_RS09250, BC05_RS19110, BC05_RS22720, BC05_RS28895, BC05_RS28900, BC05_RS08595, WP_000133587.1, BC05_RS24365, WP_000611787.1, BC05_RS07950, WP_001154193.1, BC05_RS13690, BC05_RS03995, BC05_RS06600, WP_000593272.1, BC05_RS06645, WP_000105566.1, WP_000595063.1, WP_000152320.1, WP_001068682.1